Path2Models BMID000000141143: Synthesis and degradation of ketone bodies
Organism: Salmonella typhimurium (strain LT2 / SGSC1412 / ATCC 700720)
1 reaction and 1 gene.
The model assigns no subsystems; reactions are grouped by the KEGG pathway of their KEGG reaction, so a group may be only a fragment of its pathway. Arrows are two-way because the pipeline did not curate directions.

1. Acetyl-CoA:acetyl-CoA C-acetyltransferase, EC 2.3.1.16, 2.3.1.9
   CoA + acetoacetyl-CoA(4-) <-> 2 acetyl-CoA(4-)  (intracellular)
   Genes: yqeF [STM3019]